One subsystem of Path2Models BMID000000140834, a genome-scale metabolic model of Synechococcus sp. (strain ATCC 27264 / PCC 7002 / PR-6): 2 reactions and 2 genes.
The model assigns no subsystems; reactions are grouped by the KEGG pathway of their KEGG reaction, so a group may be only a fragment of its pathway. Arrows are two-way because the pipeline did not curate directions.

1. primary_alcohol:NAD+ oxidoreductase, EC 1.1.1.1, 1.1.1.71
   H(+) + NADH(2-) + aldehyde <-> NAD(+) + a primary alcohol  (intracellular)
   Genes: SYNPCC7002_A0868

2. Palmitate:CoA ligase (AMP-forming), EC 6.2.1.12, 6.2.1.3
   diphosphate(3-) + AMP + palmitoyl-CoA <-> palmitate + CoA + ATP  (intracellular)
   Genes: SYNPCC7002_A0675

Subsystem: Fatty acid degradation